Glycine, serine, alanine, and threonine metabolism in Enterococcus faecalis ERV63
Subsystem of AGORA2 Enterococcus faecalis ERV63, a genome-scale metabolic model of Enterococcus faecalis ERV63, version 2.01. It holds 13 reactions and 18 genes.

- L-aspartate + ATP => 4-Phospho-L-aspartate + ADP in the cytosol. aspartate kinase, irreversible, encoded by 1134793.3.2356.peg.
- L-Aspartate 4-semialdehyde + NADP+ + phosphate <=> 4-Phospho-L-aspartate + H+ + NADPH in the cytosol. aspartate-semialdehyde dehydrogenase (EC 1.2.1.11), encoded by 1134793.3.1208_2.peg.
- Choline + NAD+ => betaine aldehyde + H+ + NADH in the cytosol. choline dehydrogenase (EC 1.1.1.-, 1.1.1.1), encoded by HMPREF1336_RS08245 or WP_002382342.1 or HMPREF1336_RS10900 or HMPREF1336_RS06280 or WP_002359028.1.
- Hydrogen sulfide + L-serine => L-cysteine + H2O in the cytosol. L-Serine hydro-lyase (adding homocysteine), encoded by HMPREF1336_RS04605.
- S-Aminomethyldihydrolipoylprotein + 5,6,7,8-Tetrahydrofolate => Dihydrolipolprotein + 5,10-Methylenetetrahydrofolate + Ammonium in the cytosol. glycine cleavage complex (EC 2.1.2.10), encoded by (HMPREF1336_RS06700 and unknown gene) or (HMPREF1336_RS07560 or WP_002369276.1).
- Dihydrolipolprotein + NAD+ => H+ + Lipoylprotein + NADH in the cytosol. glycine-cleavage complex (EC 1.8.1.4), encoded by (HMPREF1336_RS06700 and unknown genes and HMPREF1336_RS06700).
- L-serine + 5,6,7,8-Tetrahydrofolate => Glycine + H2O + 5,10-Methylenetetrahydrofolate in the cytosol. glycine hydroxymethyltransferase, encoded by 1134793.3.2866.peg.
- L-homoserine + NAD+ <=> L-Aspartate 4-semialdehyde + H+ + NADH in the cytosol. homoserine dehydrogenase (NADH) (EC 1.1.1.3), encoded by 1134793.3.607.peg.
- L-homoserine + NADP+ <=> L-Aspartate 4-semialdehyde + H+ + NADPH in the cytosol. homoserine dehydrogenase (NADPH) (EC 1.1.1.3), encoded by 1134793.3.607.peg.
- ATP + L-homoserine => ADP + H+ + O-phosphonato-L-homoserine(2-) in the cytosol. homoserine kinase (EC 2.7.1.39), encoded by 1134793.3.609_6.peg.
- H2O + O-phosphonato-L-homoserine(2-) => phosphate + L-threonine in the cytosol. Threonine Synthase (EC 4.2.3.1), encoded by 1134793.3.608.peg.
- 3-Phospho-D-glycerate + NAD+ <=> 3-phosphonatooxypyruvate(3-) + H+ + NADH in the cytosol. 3-Phospho-D-glycerateNAD+ 2-oxidoreductase (EC 1.1.1.95), encoded by 1134793.3.1591.peg or 1134793.3.2045.peg.
- Pyruvate + L-serine <=> L-alanine + 3-hydroxypyruvate in the cytosol. serine-pyruvate aminotransferase (EC 2.6.1.51), encoded by HMPREF1336_RS13850 and HMPREF1336_RS13850.

Genes: 1134793.3.1208_2.peg, 1134793.3.2356.peg, HMPREF1336_RS08245, WP_002382342.1, HMPREF1336_RS10900, HMPREF1336_RS06280, WP_002359028.1, HMPREF1336_RS04605, HMPREF1336_RS06700, HMPREF1336_RS07560, WP_002369276.1, 1134793.3.2866.peg, 1134793.3.607.peg, 1134793.3.609_6.peg, 1134793.3.1591.peg, 1134793.3.2045.peg, HMPREF1336_RS13850, 1134793.3.608.peg